# Polyketide sugar unit biosynthesis - Providencia stuartii 2017-45-35
KEGG pathway ptha00523
Organism: Providencia stuartii 2017-45-35 (Prokaryotes > Bacteria > Enterobacteria > Providencia)
The steps and any description are KEGG's general ones. This genome's genes are matched to them by orthology.
Class: Metabolism > Metabolism of terpenoids and polyketides

[dTDP-L-Rha biosynthesis, Glc-1P => dTDP-L-Rha (module M00793, partly present)]
1. D-Glucose 1-phosphate => dTDP-glucose. dTTP + D-Glucose 1-phosphate <=> Diphosphate + dTDP-glucose (R02328, EC 2.7.7.24). Catalysed by glucose-1-phosphate thymidylyltransferase: rfbA (OI982_11495), rfbA (OI982_12245).
2. dTDP-glucose => dTDP-4-oxo-6-deoxy-D-glucose. dTDP-glucose <=> dTDP-4-oxo-6-deoxy-D-glucose + H2O (R06513, EC 4.2.1.46). Catalysed by dTDP-glucose 4,6-dehydratase: rffG (OI982_11500), rfbB (OI982_12240).
3. dTDP-4-oxo-6-deoxy-D-glucose => dTDP-4-dehydro-beta-L-rhamnose. Reaction R06514. No gene is listed for this step.
4. dTDP-4-dehydro-beta-L-rhamnose => dTDP-L-rhamnose. Reaction R02777. No gene is listed for this step.

[Compounds on the reference map, across all species]
D-Glucose 1-phosphate; dTDP-4-dehydro-beta-L-rhamnose; dTDP-glucose; dTDP-6-deoxy-beta-L-talose; dTDP-L-rhamnose; dTDP-4-amino-4,6-dideoxy-D-glucose; dTDP-D-glucuronate; dTDP-3,4-dioxo-2,6-dideoxy-D-glucose; dTDP-D-fucose; dTDP-4-dimethylamino-4,6-dideoxy-5-C-methyl-D-allose; dTDP-4-oxo-5-C-methyl-L-rhamnose; dTDP-4-amino-4,6-dideoxy-5-C-methyl-D-allose; dTDP-4-oxo-6-deoxy-D-glucose; dTDP-3-oxo-6-deoxy-D-glucose; dTDP-3-oxo-4,6-dideoxy-D-glucose; dTDP-3-amino-3,4,6-trideoxy-D-glucose; dTDP-D-desosamine; dTDP-6-deoxy-D-allose; dTDP-3-methyl-4-oxo-2,6-dideoxy-L-allose; dTDP-L-mycarose; Maltol; dTDP-L-megosamine; dTDP-L-olivose; dTDP-L-oleandrose; dTDP-4-oxo-2,6-dideoxy-D-glucose; dTDP-3-amino-3,6-dideoxy-D-glucose; dTDP-4-oxo-6-deoxy-D-allose; dTDP-4-oxo-2,6-dideoxy-L-mannose; dTDP-4-oxo-2,6-dideoxy-D-allose; dTDP-D-mycaminose; dTDP-3-amino-2,3,6-trideoxy-4-keto-D-glucose; dTDP-5-dimethyl-L-lyxose; dTDP-3-oxo-2,6-dideoxy-D-glucose; dTDP-2,6-dideoxy-D-kanosamine; dTDP-D-angolosamine; dTDP-4-oxo-2,3,6-trideoxy-D-glucose; dTDP-4-amino-2,3,4,6-tetradeoxy-D-glucose; dTDP-D-forosamine; dTDP-3-methyl-4-oxo-2,6-dideoxy-D-glucose; dTDP-3-amino-3,6-dideoxy-alpha-D-galactopyranose; dTDP-3-dimethylamino-3,6-dideoxy-alpha-D-galactopyranose; dTDP-3-dehydro-6-deoxy-alpha-D-galactopyranose; dTDP-3-acetamido-3,6-dideoxy-alpha-D-galactopyranose; dTDP-alpha-D-fucofuranose; dTDP-3-O-methyl-4-oxo-2,6-dideoxy-L-mannose; dTDP-3-N,N-dimethylamino-2,3,6-trideoxy-4-keto-D-glucose; dTDP-3-N,N-dimethylamino-4-oxo-2,3,6-trideoxy-L-allose; dTDP-4-hydroxyamino-4,6-dideoxy-alpha-D-glucose; dTDP-4-deoxy-4-thio-alpha-D-digitoxose; dTDP-3-O-methyl-beta-L-rhamnose; dTDP-4-oxo-alpha-D-xylose; dTDP-4-oxo-2-deoxy-alpha-D-pentos-2-ene; dTDP-4-oxo-2-deoxy-beta-L-xylose; dTDP-4-amino-2,4-dideoxy-beta-L-xylose; dTDP-4-methylamino-2,4-dideoxy-beta-L-xylose; dTDP-4-ethylamino-3-O-methyl-2,4-dideoxy-L-threo-pentopyranose; dTDP-3-methyl-4-oxo-alpha-D-ribopyranose; dTDP-madurosamine

[Related pathways]
- Novobiocin biosynthesis; Amino sugar and nucleotide sugar metabolism; Streptomycin biosynthesis
